Path2Models BMID000000141933: Glycerophospholipid metabolism
Organism: Escherichia coli O17:K52:H18 (strain UMN026 / ExPEC)
31 reactions and 29 genes.
The model assigns no subsystems; reactions are grouped by the KEGG pathway of their KEGG reaction, so a group may be only a fragment of its pathway. Arrows are two-way because the pipeline did not curate directions.

- H(+) + CMP + 3-sn-phosphatidyl-L-serine <=> a CDP-diacylglycerol + L-serine in the intracellular. CDP-diacylglycerol:L-serine 3-phosphatidyltransferase (EC 2.7.8.8), encoded by ECUMN_2911.
- H(+) + diphosphate(3-) + a CDP-diacylglycerol <=> H(+) + a 1,2-diacylglycerol-3-phosphate + CTP(3-) in the intracellular. CTP:phosphatidate cytidyltransferase (EC 2.7.7.41), encoded by ECUMN_0172 or ECUMN_1655.
- a 1,2-diacylglycerol-3-phosphate + CoA <=> 1-acyl-sn-glycerol 3-phosphate + acyl-CoA in the intracellular. acyl-CoA:1-acyl-sn-glycerol-3-phosphate 2-O-acyltransferase (EC 2.3.1.51), encoded by ECUMN_3501.
- CoA + 1-acyl-sn-glycerol 3-phosphate <=> acyl-CoA + sn-glycerol 3-phosphate(2-) in the intracellular. acyl-CoA:sn-glycerol-3-phosphate 1-O-acyltransferase (EC 2.3.1.15), encoded by ECUMN_1265 or ECUMN_3542 or ECUMN_4575.
- H2O + sn-glycero-3-phosphoethanolamine zwitterion <=> H(+) + ethanolamine + sn-glycerol 3-phosphate(2-) in the intracellular. sn-Glycero-3-phosphoethanolamine glycerophosphohydrolase (EC 3.1.4.2, 3.1.4.46), encoded by ECUMN_2579 or ECUMN_3911.
- NH4(+) + acetaldehyde <=> ethanolamine in the intracellular. ethanolamine ammonia-lyase (acetaldehyde-forming) (EC 4.3.1.7), encoded by ECUMN_2761 or ECUMN_2762 or ECUMN_2763.
- ethanolamine + 3-sn-phosphatidyl-L-serine <=> sn-glycero-3-phosphoethanolamine zwitterion + L-serine in the intracellular. L-1-phosphatidylethanolamine:L-serine phosphatidyltransferase (EC 2.7.8.29), encoded by ECUMN_4694.
- H2O + sn-glycero-3-phosphoethanolamine zwitterion <=> H(+) + fatty acid anion + 1-acyl-sn-glycero-3-phosphoethanolamine in the intracellular. Phosphatidylethanolamine 2-acylhydrolase (EC 3.1.1.4), encoded by ECUMN_4347.
- H(+) + 2-acylglycerophosphocholine + fatty acid anion <=> H(+) + a 1,2-diacyl-sn-glycero-3-phosphocholine + H2O in the intracellular. Phosphatidylcholine 1-acylhydrolase (EC 3.1.1.32), encoded by ECUMN_4347.
- H(+) + fatty acid anion + 1-acylglycerophosphocholine <=> H(+) + a 1,2-diacyl-sn-glycero-3-phosphocholine + H2O in the intracellular. Phosphatidylcholine 2-acylhydrolase (EC 3.1.1.4), encoded by ECUMN_4347.
- H2O + 3-sn-phosphatidyl-L-serine <=> 2-acyl-sn-glycero-3-phosphoserine + fatty acid anion in the intracellular. Phosphatidylserine 1-acylhydrolase (EC 3.1.1.32), encoded by ECUMN_4347.
- H2O + sn-glycero-3-phosphoethanolamine zwitterion <=> H(+) + fatty acid anion + 2-acyl-sn-glycero-3-phosphoethanolamine in the intracellular. Phosphatidylethanolamine 1-acylhydrolase (EC 3.1.1.32), encoded by ECUMN_4347.
- H2O + 1-acyl-sn-glycero-3-phosphoethanolamine <=> H(+) + sn-glycero-3-phosphoethanolamine zwitterion + fatty acid anion in the intracellular. 1-Acyl-sn-glycero-3-phosphoethanolamine aldehydohydrolase (EC 3.1.1.5), encoded by ECUMN_4351.
- H2O + 2-acyl-sn-glycero-3-phosphoethanolamine <=> sn-glycero-3-phosphoethanolamine zwitterion + fatty acid anion in the intracellular. L-2-Lysophosphatidylethanolamine aldehydohydrolase (EC 3.1.1.5), encoded by ECUMN_4351.
- H2O + 2-acylglycerophosphocholine <=> H(+) + L-alpha-glycerophosphocholine + fatty acid anion in the intracellular. R02744 (EC 3.1.1.5), encoded by ECUMN_4351.
- H2O + 1-acylglycerophosphocholine <=> L-alpha-glycerophosphocholine + fatty acid anion in the intracellular. 1-Acyl-sn-glycero-3-phosphocholine acylhydrolase (EC 3.1.1.4, 3.1.1.5), encoded by ECUMN_4351.
- H2O + L-alpha-glycerophosphocholine <=> H(+) + sn-glycerol 3-phosphate(2-) + choline in the intracellular. sn-Glycero-3-phosphocholine glycerophosphohydrolase (EC 3.1.4.2, 3.1.4.46), encoded by ECUMN_2579 or ECUMN_3911.
- H(+) + NADH(2-) + glycerone phosphate <=> sn-glycerol 3-phosphate(2-) + NAD(+) in the intracellular. sn-Glycerol-3-phosphate:NAD+ 2-oxidoreductase (EC 1.1.1.261, 1.1.1.8, 1.1.1.94), encoded by ECUMN_4125.
- H(+) + NADPH + glycerone phosphate <=> NADP(+) + sn-glycerol 3-phosphate(2-) in the intracellular. sn-Glycerol-3-phosphate:NADP+ 2-oxidoreductase (EC 1.1.1.261, 1.1.1.94), encoded by ECUMN_4125.
- H(+) + sn-glycerol 3-phosphate(2-) + FAD <=> H(+) + FADH2 + glycerone phosphate in the intracellular. sn-Glycerol-3-phosphate:(acceptor) 2-oxidoreductase (EC 1.1.5.3, 1.1.99.5), encoded by ECUMN_2581 or ECUMN_2582 or ECUMN_2583 or ECUMN_3884.
- H2O + 3-(3-sn-phosphatidyl)-sn-glycerol 1-phosphate <=> sn-glycerol 3-phosphate(2-) + phosphate in the intracellular. Phosphatidylglycerophosphate phosphohydrolase (EC 3.1.3.27), encoded by ECUMN_0456 or ECUMN_1580.
- H(+) + CMP + 3-(3-sn-phosphatidyl)-sn-glycerol 1-phosphate <=> a CDP-diacylglycerol + sn-glycerol 3-phosphate(2-) in the intracellular. CDP-diacylglycerol:sn-glycerol-3-phosphate 3-phosphatidyltransferase (EC 2.7.8.5), encoded by ECUMN_2204.
- H2O + a CDP-diacylglycerol <=> 2 H(+) + a 1,2-diacylglycerol-3-phosphate + CMP in the intracellular. CDP-diacylglycerol phosphatidylhydrolase (EC 3.6.1.26), encoded by ECUMN_4446.
- H(+) + a 1,2-diacylglycerol-3-phosphate + ADP <=> ATP + 1,2-diacyl-sn-glycerol in the intracellular. ATP:1,2-diacylglycerol 3-phosphotransferase (EC 2.7.1.107), encoded by ECUMN_4576.
- 1,2-diacyl-sn-glycerol + phosphate <=> a 1,2-diacylglycerol-3-phosphate + H2O in the intracellular. 1,2-diacyl-sn-glycerol 3-phosphate phosphohydrolase (EC 3.1.3.4, 3.1.3.81), encoded by ECUMN_4576.
- H(+) + a 1,2-diacylglycerol-3-phosphate + CDP <=> 1,2-diacyl-sn-glycerol + CTP(3-) in the intracellular. CTP:1,2-diacyl-sn-glycerol 3-phosphotransferase (EC 2.7.1.174), encoded by ECUMN_4576.
- H(+) + choline phosphate + CTP(3-) <=> H(+) + diphosphate(3-) + CDP-choline(1-) in the intracellular. CTP:choline-phosphate cytidylyltransferase (EC 2.7.7.15), encoded by ECUMN_0264.
- H(+) + CMP + a cardiolipin <=> a CDP-diacylglycerol + sn-glycerol 3-phosphate(2-) in the intracellular. CDP-diacylglycerol:phosphatidylglycerol 3-phosphatidyltransferase (EC 2.7.8.-, 2.7.8.5), encoded by ECUMN_0933 or ECUMN_1546.
- alditol + a cardiolipin <=> 2 sn-glycerol 3-phosphate(2-) in the intracellular. R07390 (EC 2.7.8.-), encoded by ECUMN_0933 or ECUMN_1546.
- H(+) + 3-sn-phosphatidyl-L-serine <=> CO(2) + sn-glycero-3-phosphoethanolamine zwitterion in the intracellular. Phsophatidyl-L-serine carboxy-lyase (EC 4.1.1.65), encoded by ECUMN_4694.
- 2-acyl-sn-glycero-3-phosphoethanolamine + acyl-[acyl-carrier protein] <=> sn-glycero-3-phosphoethanolamine zwitterion + holo-[acyl-carrier protein] in the intracellular. 2-Acyl-sn-glycero-3-phosphoethanolamine O-acyltransferase (EC 2.3.1.40), encoded by ECUMN_3163.